# Mycolic acid biosynthesis - Sphingobacterium sp. B29
KEGG pathway sphn00074
Organism: Sphingobacterium sp. B29 (Prokaryotes > Bacteria > Bacteroidota > Sphingobacterium)
Projected from a reference pathway through KEGG orthologs, so not all of it need apply to this organism.
Class: Metabolism > Lipid metabolism

[Reactions]
  Malonyl-CoA + Acyl-carrier protein => Malonyl-[acyl-carrier protein]. Malonyl-CoA + Acyl-carrier protein <=> CoA + Malonyl-[acyl-carrier protein] (R01626, EC 2.3.1.39). Catalysed by [acyl-carrier-protein] S-malonyltransferase: BV902_00585.

[Other genes on the map]
  BV902_23570: acyl-ACP desaturase [K03921; EC 1.14.19.2, 1.14.19.11, 1.14.19.26]
